# Nucleotide excision repair - Enterococcus faecium T110
KEGG pathway eft03420
Organism: Enterococcus faecium T110 (Prokaryotes > Bacteria > Bacilli > Enterococcus)
Genes are placed on KEGG's reference pathway by orthology. The organism may not use every step.
Class: Genetic Information Processing > Replication and repair

[Genes]
- M395_12210: transcription-repair coupling factor [K03723; EC 5.6.2.4]
- uvrA (M395_05770): excinuclease ABC subunit A [K03701]
- M395_05765: excinuclease ABC subunit B [K03702]
- M395_03590: excinuclease ABC subunit C [K03703]
- M395_06495: ethanolamine utilization protein [K03703]
- M395_02190: DNA helicase UvrD [K03657; EC 5.6.2.4]
- M395_05920: ATP-dependent DNA helicase PcrA [K03657; EC 5.6.2.4]
- M395_06605: DNA helicase [K03657; EC 5.6.2.4]
- M395_01795: ATP-dependent DNA helicase IV [K03657; EC 5.6.2.4]
- M395_06160: DNA polymerase I [K02335; EC 2.7.7.7]
- M395_05925: DNA ligase LigA [K01972; EC 6.5.1.2]
- M395_07760: ATP-dependent helicase [K10844; EC 5.6.2.3]
